# Cardiolipin Biosynthesis CL(i-12:0/a-17:0/20:0/a-25:0) (SMP0367089)

Organism: Homo sapiens
Category: Metabolite Pathway / Metabolic

## Description
Cardiolipin (CL) is an important component of the inner mitochondrial membrane where it constitutes about 20% of the total lipid composition. It is essential for the optimal function of numerous enzymes that are involved in mitochondrial energy metabolism (Wikipedia). Cardiolipin biosynthesis occurs mainly in the mitochondria, but there also exists an alternative synthesis route for CDP-diacylglycerol that takes place in the endoplasmic reticulum. This second route may supplement this pathway. All membrane-localized enzymes are coloured dark green in the image. First, dihydroxyacetone phosphate (or glycerone phosphate) from glycolysis is used by the cytosolic enzyme glycerol-3-phosphate dehydrogenase [NAD(+)] to synthesize sn-glycerol 3-phosphate. Second, the mitochondrial outer membrane enzyme glycerol-3-phosphate acyltransferase esterifies an acyl-group to the sn-1 position of sn-glycerol 3-phosphate to form 1-acyl-sn-glycerol 3-phosphate (lysophosphatidic acid or LPA). Third, the enzyme 1-acyl-sn-glycerol-3-phosphate acyltransferase converts LPA into phosphatidic acid (PA or 1,2-diacyl-sn-glycerol 3-phosphate) by esterifying an acyl-group to the sn-2 position of the glycerol backbone. PA is then transferred to the inner mitochondrial membrane to continue cardiolipin synthesis. Fourth, magnesium-dependent phosphatidate cytidylyltransferase catalyzes the conversion of PA into CDP-diacylglycerol. Fifth, CDP-diacylglycerol--glycerol-3-phosphate 3-phosphatidyltransferase synthesizes phosphatidylglycerophosphate (PGP). Sixth, phosphatidylglycerophosphatase and protein-tyrosine phosphatase dephosphorylates PGP to form phosphatidylglycerol (PG). Last, cardiolipin synthase catalyzes the synthesis of cardiolipin by transferring a phosphatidyl group from a second CDP-diacylglycerol to PG. It requires a divalent metal cation cofactor.

## Proteins
Glycerol-3-phosphate dehydrogenase [NAD(+)], cytoplasmic (GPD1, P21695); 1-Acyl-sn-glycerol-3-phosphate acyltransferase epsilon (AGPAT5, Q9NUQ2); Phosphatidate cytidylyltransferase 2 (CDS2, O95674); CDP-diacylglycerol--glycerol-3-phosphate 3-phosphatidyltransferase, mitochondrial (PGS1, Q32NB8); Phosphatidylglycerophosphatase and protein-tyrosine phosphatase 1 (PTPMT1, Q8WUK0); Cardiolipin synthase (CRLS1, Q9UJA2); Glycerol-3-phosphate acyltransferase

## Genes in the diagram
GPAM

## Metabolites
Anteisoheptadecanoyl-CoA; CDP-DG(i-12:0/a-17:0); Coenzyme A; Cytidine monophosphate; Cytidine triphosphate; Dihydroxyacetone phosphate; Glycerol 3-phosphate; Hydrogen Ion; Isododecanoyl-CoA; LysoPA(i-12:0/0:0); NAD; NADH; PA(i-12:0/a-17:0); PG(16:0/16:0); PGP(i-12:0/a-17:0); Phosphate; Pyrophosphate; Water

## Reactions among these elements
1. Dihydroxyacetone phosphate + NADH => Glycerol 3-phosphate + NAD; enzyme: Glycerol-3-phosphate dehydrogenase [NAD(+)], cytoplasmic (GPD1)
2. Isododecanoyl-CoA + Glycerol 3-phosphate => Coenzyme A + LysoPA(i-12:0/0:0); enzyme: Glycerol-3-phosphate acyltransferase (GPAM)
3. LysoPA(i-12:0/0:0) + Anteisoheptadecanoyl-CoA => PA(i-12:0/a-17:0) + Coenzyme A; enzyme: 1-Acyl-sn-glycerol-3-phosphate acyltransferase epsilon (AGPAT5)
4. Cytidine triphosphate + PA(i-12:0/a-17:0) => Pyrophosphate + CDP-DG(i-12:0/a-17:0); enzyme: Phosphatidate cytidylyltransferase 2 (CDS2)
5. CDP-DG(i-12:0/a-17:0) + Glycerol 3-phosphate => PGP(i-12:0/a-17:0) + Cytidine monophosphate; enzyme: CDP-diacylglycerol--glycerol-3-phosphate 3-phosphatidyltransferase, mitochondrial (PGS1)

## References
PMID 16678169, PMID 21173190, PMID 22409430, PMID 16460752, PMID 24549054, PMID 7772607, PMID 14702039, PMID 17974005